A KEGG organism pathway
Organism: Lactobacillus acidophilus NCFM (Prokaryotes > Bacteria > Bacilli > Lactobacillus)
Projected from a reference pathway through KEGG orthologs, so not all of it need apply to this organism.

Reactions
2-Hydroxymuconate <=> gamma-Oxalocrotonate (R03966, EC 5.3.2.6). Catalysed by 4-oxalocrotonate tautomerase: xlyH (LBA1342).
2-Carboxy-2,5-dihydro-5-oxofuran-2-acetate <=> 2-Oxo-2,3-dihydrofuran-5-acetate. 2-Carboxy-2,5-dihydro-5-oxofuran-2-acetate <=> 2-Oxo-2,3-dihydrofuran-5-acetate + CO2 (R03470, EC 4.1.1.44). Catalysed by 4-carboxymuconolactone decarboxylase: LBA0464.
Acetoacetyl-CoA => Acetyl-CoA. 2 Acetyl-CoA <=> CoA + Acetoacetyl-CoA (R00238, EC 2.3.1.9). Catalysed by acetyl-CoA C-acetyltransferase: thil (LBA0626).

This pathway is Benzoate degradation - Lactobacillus acidophilus NCFM.
KEGG pathway lac00362
Class: Metabolism > Xenobiotics biodegradation and metabolism
